AGORA2 Selenomonas ruminantium subsp ruminantium ATCC 12561: CoA synthesis
Organism: Selenomonas ruminantium subsp ruminantium ATCC 12561
10 reactions and 9 genes.

- apoprotein + CoA → acyl carrier protein + H+ + adenosine 3,5-bismonophosphate(4-) in the cytosol. acyl-carrier protein synthase (EC 2.7.8.7), encoded by G598_RS0105900.
- 3-methyl-2-oxobutanoate + H2O + 5,10-Methylenetetrahydrofolate → 2-Dehydropantoate + 5,6,7,8-Tetrahydrofolate in the cytosol. 3-methyl-2-oxobutanoate hydroxymethyltransferase (EC 2.1.2.11), encoded by G598_RS0102500.
- 2-Dehydropantoate + H+ + NADPH ⇌ NADP+ + (R)-Pantoate in the cytosol. 2 dehydropantoate 2 reductase (EC 1.1.1.169), encoded by G598_RS0101220 or G598_RS0101385.
- beta-alanine + ATP + (R)-Pantoate → AMP + H+ + (R)-Pantothenate + Diphosphate in the cytosol. pantothenate synthase (EC 6.3.2.1), encoded by G598_RS0116320.
- ATP + (R)-Pantothenate → D-4-Phosphopantothenate + ADP + H+ in the cytosol. Pantothenate Kinase (EC 2.7.1.33), encoded by G598_RS0109600.
- D-4-Phosphopantothenate + ATP + L-cysteine → N-((R)-4-Phosphopantothenoyl)-L-cysteine + AMP + H+ + Diphosphate in the cytosol. Phosphopantothenate-Cysteine Ligase (EC 6.3.2.-, 6.3.2.5), encoded by G598_RS0106890.
- N-((R)-4-Phosphopantothenoyl)-L-cysteine + H+ → CO2 + Pantetheine 4-phosphate in the cytosol. Phosphopantothenoylcysteine Decarboxylase (EC 4.1.1.36), encoded by G598_RS0106890 and G598_RS0106890.
- ATP + H+ + Pantetheine 4-phosphate → Dephospho-CoA + Diphosphate in the cytosol. Phosphopantetheine Adenylyltransferase (Ec 2.7.7.3), encoded by G598_RS0109375.
- ATP + Dephospho-CoA → ADP + CoA + H+ in the cytosol. Dephospho Coenzyme A Kinase (EC 2.7.1.24), encoded by G598_RS0109225.
- D-4-Phosphopantothenate + CTP + L-cysteine → N-((R)-4-Phosphopantothenoyl)-L-cysteine + CMP + H+ + Diphosphate in the cytosol. (R)-4-Phosphopantothenate:L-Cysteine Ligase Ec:6.3.2.5, encoded by G598_RS0106890.

Genes: G598_RS0105900, G598_RS0109225, G598_RS0101220, G598_RS0101385, G598_RS0102500, G598_RS0116320, G598_RS0109600, G598_RS0106890, G598_RS0109375